One subsystem of YL27 (AGStecher/OMM12-Resource), a genome-scale metabolic model of an organism or community that the file does not name: 47 reactions and 1 gene.

- ATP + CoA + Butyrate => H+ + AMP + PPi + Butyryl-CoA in the cytosol. Butanoate:CoA ligase (AMP-forming) (EC 6.2.1.2, 6.2.1.3), encoded by QQR07952_1.
- ATP + CoA + fa1 => AMP + PPi + fa1coa in the cytosol. FACOAL140(ISO) (EC 6.2.1.2, 6.2.1.3), encoded by QQR07952_1.
- ATP + CoA + fa4 => AMP + PPi + fa4coa in the cytosol. FACOAL150(anteiso) (EC 6.2.1.2, 6.2.1.3), encoded by QQR07952_1.
- ATP + CoA + fa3 => AMP + PPi + fa3coa in the cytosol. FACOAL150(ISO) (EC 6.2.1.2, 6.2.1.3), encoded by QQR07952_1.
- ATP + CoA + fa6 => AMP + PPi + fa6coa in the cytosol. FACOAL160(ISO) (EC 6.2.1.2, 6.2.1.3), encoded by QQR07952_1.
- ATP + CoA + fa12 => AMP + PPi + fa12coa in the cytosol. FACOAL170(anteiso) (EC 6.2.1.2, 6.2.1.3), encoded by QQR07952_1.
- ATP + CoA + fa11 => AMP + PPi + fa11coa in the cytosol. FACOAL170(ISO) (EC 6.2.1.2, 6.2.1.3), encoded by QQR07952_1.
- ATP [cytosol] + CoA [cytosol] + H+ [extracellular space] + Decanoate [extracellular space] => 2 H+ [cytosol] + AMP [cytosol] + PPi [cytosol] + Decanoyl-CoA [cytosol]. fatty-acid-CoA ligase (decanoate transport via vectoral Co-A coupling) (EC 6.2.1.2, 6.2.1.3), encoded by QQR07952_1.
- H2O + Decanoyl-CoA => H+ + CoA + Decanoate in the cytosol. decanoyl-CoA hydrolase (EC 3.1.2.2), no gene assigned.
- ATP + CoA + Decanoate => H+ + AMP + PPi + Decanoyl-CoA in the cytosol. fatty-acid--CoA ligase (decanoate), peroxisomal (EC 6.2.1.2, 6.2.1.3), encoded by QQR07952_1.
- ATP [cytosol] + CoA [cytosol] + H+ [extracellular space] + ddca [extracellular space] => 2 H+ [cytosol] + AMP [cytosol] + PPi [cytosol] + Lauroyl-CoA [cytosol]. fatty-acid-CoA ligase (dodecanoate transport via vectoral Co-A coupling) (EC 6.2.1.2, 6.2.1.3), encoded by QQR07952_1.
- H2O + Lauroyl-CoA => H+ + CoA + ddca in the cytosol. lauroyl-CoA hydrolase (EC 3.1.2.2), no gene assigned.
- ATP + CoA + ddca => H+ + AMP + PPi + Lauroyl-CoA in the cytosol. acyl-coenzyme A ligase (EC 6.2.1.2, 6.2.1.3), encoded by QQR07952_1.
- ATP [cytosol] + CoA [cytosol] + H+ [extracellular space] + Myristic acid [extracellular space] => 2 H+ [cytosol] + AMP [cytosol] + PPi [cytosol] + Myristoyl-CoA [cytosol]. fatty-acid-CoA ligase (tetradecanoate transport via vectoral Co-A coupling) (EC 6.2.1.2, 6.2.1.3), encoded by QQR07952_1.
- H2O + Myristoyl-CoA => H+ + CoA + Myristic acid in the cytosol. myristoyl-CoA hydrolase (EC 3.1.2.2), no gene assigned.
- ATP + CoA + Myristic acid => H+ + AMP + PPi + Myristoyl-CoA in the cytosol. acyl-coenzyme A ligase (EC 6.2.1.2, 6.2.1.3), encoded by QQR07952_1.
- ATP [cytosol] + CoA [cytosol] + H+ [extracellular space] + tetradecenoate [extracellular space] => H+ [cytosol] + AMP [cytosol] + PPi [cytosol] + Tetradecenoyl-CoA [cytosol]. fatty-acid-CoA ligase (tetradecenoate transport via vectoral Co-A coupling) (EC 6.2.1.2, 6.2.1.3), encoded by QQR07952_1.
- ATP [cytosol] + CoA [cytosol] + H+ [extracellular space] + Palmitate [extracellular space] => 2 H+ [cytosol] + AMP [cytosol] + PPi [cytosol] + Palmitoyl-CoA [cytosol]. fatty-acid-CoA ligase (hexadecanoate transport via vectoral Co-A coupling) (EC 6.2.1.2, 6.2.1.3), encoded by QQR07952_1.
- H2O + Palmitoyl-CoA => H+ + CoA + Palmitate in the cytosol. Palmitoyl-CoA hydrolase (EC 3.1.2.2), no gene assigned.
- ATP + CoA + Palmitate => H+ + AMP + PPi + Palmitoyl-CoA in the cytosol. Palmitate:CoA ligase (AMP-forming) (EC 6.2.1.2, 6.2.1.3), encoded by QQR07952_1.
- ATP [cytosol] + CoA [cytosol] + H+ [extracellular space] + hexadecenoate [extracellular space] => H+ [cytosol] + AMP [cytosol] + PPi [cytosol] + Hexadecenoyl-CoA [cytosol]. fatty-acid-CoA ligase (hexadecenoate transport via vectoral Co-A coupling) (EC 6.2.1.2, 6.2.1.3), encoded by QQR07952_1.
- ATP [cytosol] + CoA [cytosol] + H+ [extracellular space] + ocdca [extracellular space] => 2 H+ [cytosol] + AMP [cytosol] + PPi [cytosol] + strcoa [cytosol]. fatty-acid-CoA ligase (octadecanoate transport via vectoral Co-A coupling) (EC 6.2.1.2, 6.2.1.3), encoded by QQR07952_1.
- H2O + strcoa => H+ + CoA + ocdca in the cytosol. Stearoyl-CoA hydrolase (EC 3.1.2.2), no gene assigned.
- ATP + CoA + ocdca => H+ + AMP + PPi + strcoa in the cytosol. acyl-coenzyme A ligase (EC 6.2.1.2, 6.2.1.3), encoded by QQR07952_1.
- ATP [cytosol] + CoA [cytosol] + H+ [extracellular space] + octadecenoate [extracellular space] => H+ [cytosol] + AMP [cytosol] + PPi [cytosol] + Octadecenoyl-CoA [cytosol]. fatty-acid-CoA ligase (octadecenoate transport via vectoral Co-A coupling) (EC 6.2.1.2, 6.2.1.3), encoded by QQR07952_1.
- ATP [cytosol] + CoA [cytosol] + H+ [extracellular space] + Hexanoate [extracellular space] => 2 H+ [cytosol] + AMP [cytosol] + PPi [cytosol] + Hexanoyl-CoA [cytosol]. fatty-acid-CoA ligase (hexanoate transport via vectoral Co-A coupling) (EC 6.2.1.2, 6.2.1.3), encoded by QQR07952_1.
- ATP [cytosol] + CoA [cytosol] + H+ [extracellular space] + octanoate [extracellular space] => 2 H+ [cytosol] + AMP [cytosol] + PPi [cytosol] + Octanoyl-CoA [cytosol]. fatty-acid-CoA ligase (octanoate transport via vectoral Co-A coupling) (EC 6.2.1.2, 6.2.1.3), encoded by QQR07952_1.
- ATP + CoA + octanoate => H+ + AMP + PPi + Octanoyl-CoA in the cytosol. octanoyl-CoA ligase (EC 6.2.1.2, 6.2.1.3), encoded by QQR07952_1.
- ATP + CoA + octadecynoate => AMP + PPi + Octadecynoyl-CoA in the cytosol. fatty-acid--CoA ligase (octadecynoate) (EC 6.2.1.2, 6.2.1.3), encoded by QQR07952_1.
- ATP + CoA + Fatty acid (Iso-C16:1) <=> H+ + AMP + PPi + Iso-C16:1 CoA in the cytosol. fatty-acid--CoA ligase (Iso-C16:1) (EC 6.2.1.2, 6.2.1.3), encoded by QQR07952_1.
- ATP + CoA + Fatty acid (Anteiso-C17:1) <=> H+ + AMP + PPi + Anteiso-C17:1 CoA in the cytosol. fatty-acid--CoA ligase (anteiso-C17:1) (EC 6.2.1.2, 6.2.1.3), encoded by QQR07952_1.
- ATP + CoA + Fatty acid (Iso-C17:1) <=> H+ + AMP + PPi + Iso-C17:1 CoA in the cytosol. fatty-acid--CoA ligase (Iso-C17:1) (EC 6.2.1.2, 6.2.1.3), encoded by QQR07952_1.
- ATP + CoA + fa1 => AMP + PPi + Iso-C14:0 CoA in the cytosol. fatty-acid--CoA ligase (Iso-C14:0) (EC 6.2.1.2, 6.2.1.3), encoded by QQR07952_1.
- ATP + CoA + fa4 => AMP + PPi + Anteiso-C15:0 CoA in the cytosol. fatty-acid--CoA ligase (anteiso-C15:0) (EC 6.2.1.2, 6.2.1.3), encoded by QQR07952_1.
- ATP + CoA + fa3 => AMP + PPi + Iso-C15:0 CoA in the cytosol. fatty-acid--CoA ligase (Iso-C15:0) (EC 6.2.1.2, 6.2.1.3), encoded by QQR07952_1.
- ATP + CoA + fa6 => AMP + PPi + Iso-C16:0 CoA in the cytosol. fatty-acid--CoA ligase (Iso-C16:0) (EC 6.2.1.2, 6.2.1.3), encoded by QQR07952_1.
- ATP + CoA + fa11 => AMP + PPi + Iso-C17:0 CoA in the cytosol. fatty-acid--CoA ligase (Iso-C17:0) (EC 6.2.1.2, 6.2.1.3), encoded by QQR07952_1.
- H2O + Icosanoyl-CoA => 2 H+ + CoA + Arachidic acid in the cytosol. Icosanoyl-CoA hydrolase (EC 3.1.2.2), no gene assigned.
- H2O + Oleoyl-CoA => H+ + CoA + Oleate in the cytosol. Oleoyl-CoA hydrolase (EC 3.1.2.2), no gene assigned.
- ATP + CoA + Oleate => H+ + AMP + PPi + cis-octadec-9-enoyl-coa in the cytosol. acyl coa transferase (c18:1(c9)) (EC 6.2.1.2, 6.2.1.3), encoded by QQR07952_1.
- H2O + Linoleoyl-CoA => 2 H+ + CoA + Linoleate in the cytosol. Linoleoyl-CoA hydrolase (EC 3.1.2.2), no gene assigned.
- H2O + alpha-Linolenoyl-CoA => 2 H+ + CoA + Linolenate in the cytosol. rxn11713 (EC 3.1.2.2), no gene assigned.
- H2O + (5Z,8Z,11Z,14Z,17Z)-Icosapentaenoyl-CoA => 2 H+ + CoA + Eicosapentaenoic acid in the cytosol. rxn11714 (EC 3.1.2.2), no gene assigned.
- H2O + (4Z,7Z,10Z,13Z,16Z,19Z)-Docosahexaenoyl-CoA => 2 H+ + CoA + Docosahexaenoic acid in the cytosol. rxn11715 (EC 3.1.2.2), no gene assigned.
- H2O + gamma-Linolenoyl-CoA => 2 H+ + CoA + Gamolenic acid in the cytosol. rxn11716 (EC 3.1.2.2), no gene assigned.
- H2O + 8,11,14-Icosatrienoyl-CoA => 2 H+ + CoA + 8,11,14-Icosatrienoate in the cytosol. rxn11717 (EC 3.1.2.2), no gene assigned.
- H2O + Arachidonyl-CoA => 2 H+ + CoA + Arachidonate in the cytosol. rxn11718 (EC 3.1.2.2), no gene assigned.

Subsystem: sporopollenin precursors biosynthesis